One subsystem of Model Exported from COBRA Toolbox (computer-aided-biotech/iMN22HE), a genome-scale metabolic model of an organism or community that the file does not name: 14 reactions and 16 genes.
The model file names no subsystems; reactions are grouped by the subsystem or pathway that their identifiers have in BiGG, VMH, KEGG or MetaCyc, so a group may be only a fragment of its pathway.

1. 3-hydroxybutyryl-CoA dehydrogenase, EC 1.1.1.35
   (S)-3-Hydroxybutanoyl-CoA + NAD+ => Acetoacetyl-CoA + H+ + NADH  (cytosol)
   Genes: G_ANME2D_RS09365 [ANME2D_RS09365]

2. Imidazole glycerol 3 phosphate synthase, EC 4.3.2.10
   L-Glutamine + 5-[(5-phospho-1-deoxyribulos-1-ylamino)methylideneamino]-1-(5-phosphoribosyl)imidazole-4-carboxamide <=> 5-Amino-1-(5-Phospho-D-ribosyl)imidazole-4-carboxamide + D-erythro-1-(Imidazol-4-yl)glycerol 3-phosphate + L-Glutamate + H+  (cytosol)
   Genes: G_ANME2D_RS03765 [ANME2D_RS03765] and G_ANME2D_RS03835 [ANME2D_RS03835]

3. imidazoleglycerol phosphate dehydratase, EC 4.2.1.19
   D-erythro-1-(Imidazol-4-yl)glycerol 3-phosphate => H2O + 3-(Imidazol-4-yl)-2-oxopropyl phosphate  (cytosol)
   Genes: G_ANME2D_RS10375 [ANME2D_RS10375]

4. histidinol phosphate transaminase, EC 2.6.1.9
   L-Glutamate + 3-(Imidazol-4-yl)-2-oxopropyl phosphate <=> 2-Oxoglutarate + L-Histidinol phosphate  (cytosol)
   Genes: G_ANME2D_RS03520 [ANME2D_RS03520]

5. histidinol phosphatase, EC 3.1.3.15
   H2O + L-Histidinol phosphate <=> L-Histidinol + Phosphate  (cytosol)
   Genes: G_ANME2D_RS09995 [ANME2D_RS09995]

6. histidinol dehydrogenase, EC 1.1.1.23
   H2O + L-Histidinol + 2 NAD+ <=> 3 H+ + L-Histidine + 2 NADH  (cytosol)
   Genes: G_ANME2D_RS03305 [ANME2D_RS03305] or G_ANME2D_RS05050 [ANME2D_RS05050]

7. L-histidine ammonia-lyase (urocanate-forming), EC 4.3.1.3
   L-Histidine <=> Ammonium + Urocanate  (cytosol)
   Genes: G_ANME2D_RS09345 [ANME2D_RS09345]

8. 4,5-Dihydro-4-oxo-5-imidazolepropanoate hydro-lyase, EC 4.2.1.49
   H2O + Urocanate <=> 4-Imidazolone-5-propanoate  (cytosol)
   Genes: G_ANME2D_RS09355 [ANME2D_RS09355]

9. 4-imidazolone-5-propanoate amidohydrolase, EC 3.5.2.7
   4-Imidazolone-5-propanoate + H2O <=> N-Formimino-L-glutamate  (cytosol)
   Genes: G_ANME2D_RS09360 [ANME2D_RS09360]

10. N-Formimino-L-glutamate formiminohydrolase, EC 3.5.3.8
   N-Formimino-L-glutamate + H2O <=> Formamide + L-Glutamate  (cytosol)
   Genes: G_ANME2D_RS09350 [ANME2D_RS09350] or G_ANME2D_RS11435 [ANME2D_RS11435]

11. phosphoribosylpyrophosphate synthetase, EC 2.7.6.1
   ATP + alpha-D-Ribose 5-phosphate <=> AMP + H+ + 5-Phospho-alpha-D-ribose 1-diphosphate  (cytosol)
   Genes: G_ANME2D_RS10490 [ANME2D_RS10490]

12. ATP phosphoribosyltransferase, EC 2.4.2.17
   ATP + 5-Phospho-alpha-D-ribose 1-diphosphate <=> Diphosphate + 1-(5-Phosphoribosyl)-ATP  (cytosol)
   Genes: G_ANME2D_RS04845 [ANME2D_RS04845]

13. phosphoribosyl ATP pyrophosphatase, EC 3.6.1.31
   H2O + 1-(5-Phosphoribosyl)-ATP => H+ + Diphosphate + 1-(5-Phosphoribosyl)-AMP  (cytosol)
   Genes: G_ANME2D_RS07945 [ANME2D_RS07945]

14. phosphoribosyl AMP cyclohydrolase, EC 3.5.4.19
   H2O + 1-(5-Phosphoribosyl)-AMP => 1-(5-Phosphoribosyl)-5-[(5-phosphoribosylamino)methylideneamino]imidazole-4-carboxamide  (cytosol)
   Genes: G_ANME2D_RS07945 [ANME2D_RS07945]

Genes: G_ANME2D_RS04845, G_ANME2D_RS09350, G_ANME2D_RS11435, G_ANME2D_RS09365, G_ANME2D_RS09345, G_ANME2D_RS03305, G_ANME2D_RS05050, G_ANME2D_RS09995, G_ANME2D_RS03520, G_ANME2D_RS03765, G_ANME2D_RS03835, G_ANME2D_RS10375, G_ANME2D_RS09360, G_ANME2D_RS07945, G_ANME2D_RS10490, G_ANME2D_RS09355

Subsystem: Histidine metabolism